iAO358 (areias03/tmCOM): Valine and isoleucine biosynthesis
Organism: an organism or community that the file does not name
9 reactions.

- 2 pyruvate → CO2 + 2-acetolactate in the cytoplasm. ilvB, no gene assigned.
- H(+) + NADPH + 2-acetolactate ⇌ 2,3-dihydroxy-3-methylbutanoate + NADP(+) in the cytoplasm. ilvC, no gene assigned.
- 2,3-dihydroxy-3-methylbutanoate → H2O + 3-methyl-2-oxobutanoate in the cytoplasm. ilvD, no gene assigned.
- H(+) + NADPH + 2-aceto-2-hydroxybutanoate ⇌ 2,3-dihydroxy-3-methylpentanoate + NADP(+) in the cytoplasm. ilvC, no gene assigned.
- 2,3-dihydroxy-3-methylpentanoate → 3-methyl-2-oxopentanoate + H2O in the cytoplasm. ilvD, no gene assigned.
- 2 pyruvate → CO2 + 2-acetolactate in the cytoplasm. ilvN, no gene assigned.
- L-threonine → NH3 + 2-oxobutanoate in the cytoplasm. ilvA, no gene assigned.
- pyruvate + 2-oxobutanoate → CO2 + 2-aceto-2-hydroxybutanoate in the cytoplasm. ilvB, no gene assigned.
- 2 pyruvate → CO2 + 2-acetolactate in the cytoplasm. als, no gene assigned.